One subsystem of EMBL GEMs Bacillus amyloliquefaciens DSM 7, a genome-scale metabolic model of Bacillus amyloliquefaciens DSM 7: 3 reactions and 2 genes.
The model file names no subsystems; reactions are grouped by the subsystem or pathway that their identifiers have in BiGG, VMH, KEGG or MetaCyc, so a group may be only a fragment of its pathway.

reaction | equation | compartment | EC | gene rule | PMID
Fatty acid  CoA ligase  hexadecanoate | ATP + CoA + Hexadecanoate (n-C16:0) → AMP + Palmitoyl-CoA (n-C16:0CoA) + Diphosphate | cytosol | 6.2.1.3 | WP_013351730.1 or WP_013353109.1 | -
Fatty acid  CoA ligase  hexadecenoate | ATP + CoA + Hexadecenoate (n-C16:1) → AMP + Hexadecenoyl-CoA (n-C16:1CoA) + Diphosphate | cytosol | - | WP_013351730.1 or WP_013353109.1 | -
Fatty acid  CoA ligase  octadecenoate | ATP + CoA + Octadecenoate (n-C18:1) → AMP + Octadecenoyl-CoA (n-C18:1CoA) + Diphosphate | cytosol | - | WP_013351730.1 or WP_013353109.1 | -

Subsystem: Fatty acid activation